Glycine and Serine Metabolism in an organism or community that the file does not name
Subsystem of EcuniculiEC1 (maureencarey/paradigm), a genome-scale metabolic model of an organism or community that the file does not name. It holds 7 reactions and 4 genes.
The model file names no subsystems; reactions are grouped by the subsystem or pathway that their identifiers have in BiGG, VMH, KEGG or MetaCyc, so a group may be only a fragment of its pathway.

- Nicotinamide adenine dinucleotide phosphate + D-Serine → 2-Aminomalonate semialdehyde + H+ + Nicotinamide adenine dinucleotide phosphate - reduced in the cytosol. D-serine dehydrogenase, encoded by AEWD_081140-t26_1-p1.
- 3-Phospho-D-glycerate + Nicotinamide adenine dinucleotide → 3-Phosphohydroxypyruvate + H+ + Nicotinamide adenine dinucleotide - reduced in the cytosol. Phosphoglycerate dehydrogenase (EC 1.1.1.95), no gene assigned.
- 3-Phosphohydroxypyruvate + L-Glutamate → 2-Oxoglutarate + O-Phospho-L-serine in the cytosol. Phosphoserine transaminase (EC 2.6.1.52), no gene assigned.
- H2O + O-Phospho-L-serine → Phosphate + L-Serine in the cytosol. Phosphoserine phosphatase (L-serine) (EC 3.1.3.3), no gene assigned.
- L-Serine + 5,6,7,8-Tetrahydrofolate → Glycine + H2O + 5,10-Methylenetetrahydrofolate in the cytosol. Glycine hydroxymethyltransferase, reversible (EC 2.1.2.1), encoded by AEWD_010010-t26_1-p1 or AEWD_011280-t26_1-p1.
- Acetyl-CoA + Glycine → L-2-Amino-3-oxobutanoate + Coenzyme A in the cytosol. Glycine C-acetyltransferase (EC 2.3.1.29, 2.3.1.37), encoded by AEWD_050710-t26_1-p1.
- Nicotinamide adenine dinucleotide phosphate + L-Serine → 2-Aminomalonate semialdehyde + H+ + Nicotinamide adenine dinucleotide phosphate - reduced in the cytosol. L-serine dehydrogenase (EC 1.1.1.276), encoded by AEWD_081140-t26_1-p1.

Genes: AEWD_081140-t26_1-p1, AEWD_050710-t26_1-p1, AEWD_010010-t26_1-p1, AEWD_011280-t26_1-p1